Exchange/demand reaction in Campylobacter coli H56
Subsystem of AGORA2 Campylobacter coli H56, a genome-scale metabolic model of Campylobacter coli H56, version 2.01. It holds 131 reactions and 110 genes.

1. Demand for ATP, Cytosolic
   ATP + H2O → ADP + H+ + phosphate  (cytosol)

2. DNA replication
   → DNA replication  (cytosol)
   Genes: unknown gene and (WP_002780003.1 or CCO96_RS02350) and unknown gene and CCO96_RS02600 and unknown gene and CCO96_RS03890 and CCO96_RS06040 and (WP_002779380.1 or CCO96_RS02605) and CCO96_RS02595 and unknown genes and FOC43_RS07030 and (WP_002846309.1 or CCO96_RS01710) and CCO96_RS05850 and CCO96_RS07130 and unknown gene and (CCO96_RS04670 or CCO96_RS06545 or FOC43_RS08750 or FOC43_RS02270) and unknown genes and (CCO96_RS03130 or WP_002846006.1 or WP_002824061.1 or CCO96_RS04660)

3. Protein biosynthesis
   → Protein biosynthesis  (cytosol)
   Genes: CCO96_RS07570 and CCO96_RS01530 and CCO96_RS06550 and CCO96_RS01525 and CCO96_RS06540 and CCO96_RS04950 and CCO96_RS08640 and CCO96_RS05690 and CCO96_RS05890 and CCO96_RS02410 and CCO96_RS06590 and CCO96_RS08330 and CCO96_RS02400 and CCO96_RS05565 and CCO96_RS07620 and CCO96_RS05465 and CCO96_RS02445 and CCO96_RS07615 and CCO96_RS02405 and CCO96_RS02190 and CCO96_RS06190 and CCO96_RS02370 and CCO96_RS05920 and CCO96_RS05530 and CCO96_RS07195 and CCO96_RS01620 and CCO96_RS06795 and CCO96_RS02440 and CCO96_RS02420 and CCO96_RS08820 and (CCO96_RS04815 or fmt) and CCO96_RS02395 and CCO96_RS03695 and CCO96_RS02990 and CCO96_RS02375 and CCO96_RS07905 and CCO96_RS02435 and CCO96_RS04245 and CCO96_RS02985 and CCO96_RS05460 and unknown gene and CCO96_RS02430 and CCO96_RS01735 and CCO96_RS01545 and (CCO96_RS00725 or WP_002807193.1) and CCO96_RS02415 and CCO96_RS02365 and CCO96_RS04355 and CCO96_RS04845 and CCO96_RS05390 and CCO96_RS04840 and CCO96_RS02460 and CCO96_RS06445 and CCO96_RS02455 and CCO96_RS02055 and CCO96_RS02380 and CCO96_RS04240 and CCO96_RS02450 and unknown gene and CCO96_RS05870 and CCO96_RS07310 and CCO96_RS02425 and CCO96_RS02390 and CCO96_RS05540 and CCO96_RS01535 and CCO96_RS05535 and CCO96_RS01520 and CCO96_RS02385 and CCO96_RS03325 and CCO96_RS07230 and unknown gene and CCO96_RS03250 and CCO96_RS07710 and CCO96_RS06595 and CCO96_RS08825 and CCO96_RS06095 and CCO96_RS07555

4. RNA transcription
   → RNA transcription  (cytosol)
   Genes: (rnc or CCO96_RS03145) and CCO96_RS01980 and CCO96_RS08625 and CCO96_RS01540 and (rnpA or CCO96_RS03330) and CCO96_RS05640 and unknown genes and CCO96_RS05875 and CCO96_RS05520 and CCO96_RS05525 and unknown gene and (CCO96_RS02835 or rpoD)

Boundary reactions, cytosol, leaves the system: 4-Hydroxy-benzyl alcohol; 5-deoxyribose; 5-Methylthio-D-ribose; S-Adenosyl-4-methylthio-2-oxobutanoate; Sodium; Biotin; 5-Deoxyadenosine; [ThiS protein].

Boundary reactions, cytosol, both ways: 4,5-dihydroxy-2,3-pentanedione; Produced biomass; Sulfur; Thiocarboxy-[ThiS protein].

Boundary reactions, extracellular space, both ways: (S)-propane-1,2-diol; 2-Demethylmenaquinone 8; 7-Aminoclonazepam; chenodeoxycholate; Acetate; Adenine; 2-Oxoglutarate; L-alanyl-L-aspartate; L-alanyl-L-glutamine; L-alanyl-L-glutamate; L-alanylglycine; L-alanyl-L-histidine; L-alanyl-L-leucine; L-alanyl-L-threonine; 7-Amino Nitrozepam; L-asparagine; arsenite; arsenate; L-aspartate; Biotin; benzoate; Benzamide; calcium(2+); Cadmium; L-cysteinylglycine; Chloramphenicol; Cholate; Chloride; Carbon dioxide; Co2+; Cu2+; L-cysteine; Clonazepam; deoxycholic acid; laurate; glycochenodeoxycholate; Dimethyl sulfide; Dimethyl sulfoxide; Fe2+; Fe3+; Ferrichrome; L-fucose; Fumarate; D-Galactose; glycolaldehyde; glycocholate; D-glucose; L-glutamine; L-glutamate; Glycine; Glycyl-L-asparagine; Glycyl-L-aspartate; Gly-Cys; Glycyl-L-glutamine; Glycyl-L-glutamate; Glycylleucine; Glycyl-L-methionine; Glycylphenylalanine; Glycylproline; Glycyl-L-tyrosine; proton; Water; Hydrogen sulfide; Hg2+; L-isoleucine; potassium; D-lactate; L-lactate; L-leucine; L-malate; methanol; D-Methionine; L-methionine; L-methionyl-L-alanine; L-methionine-R-sulfoxide; L-Methionine Sulfoxide; magnesium; Mn2+; Menaquinone 8; Sodium; Nicotinate; Nicotinamide; Nitrosochloramphenicol; Ammonium; NMN; Nitrite; Nitrate; Nitrazepam, Benzalin, Neozepam; O2; oxalate(2-); Lead; p-Cresol; Protoheme; hydrogenphosphate; Pimelate; (R)-Pantothenate; Propionate; Diphosphate; L-proline; Pyruvate; Riboflavin; L-serine; sulfate; Spermidine; Succinate; Taurine; taurocholate; taurochenodeoxycholate; Taurodeoxycholic acid; Thiamin; trimethylamine; Trimethylamine N-oxide; tetradecanoate (n-C14:0); L-valine; Zinc.